Pathway: Biosynthesis of secondary metabolites - Prevotella denticola (part 1 of 2)
KEGG pathway pdn01110
Organism: Prevotella denticola (Prokaryotes > Bacteria > Bacteroidota > Prevotella)
Derived from the reference map by orthology, which does not show that the pathway is active here.
Class: Pathway map

[dTDP-L-Rha biosynthesis, Glc-1P => dTDP-L-Rha (module M00793, complete in this genome)]
1) D-Glucose 1-phosphate <=> dTDP-glucose. dTTP + D-Glucose 1-phosphate <=> Diphosphate + dTDP-glucose (R02328, EC 2.7.7.24). Catalysed by glucose-1-phosphate thymidylyltransferase: rfbA (HMPREF9137_1100).
2) dTDP-glucose <=> dTDP-4-oxo-6-deoxy-D-glucose. dTDP-glucose <=> dTDP-4-oxo-6-deoxy-D-glucose + H2O (R06513, EC 4.2.1.46). Catalysed by dTDP-glucose 4,6-dehydratase: rfbB (HMPREF9137_1300).
3) dTDP-4-oxo-6-deoxy-D-glucose <=> dTDP-4-dehydro-beta-L-rhamnose (R06514, EC 5.1.3.13). Catalysed by dTDP-4-dehydrorhamnose 3,5-epimerase: rfbC (HMPREF9137_2174).
4) dTDP-4-dehydro-beta-L-rhamnose <=> dTDP-L-rhamnose. dTDP-L-rhamnose + NADP+ <=> dTDP-4-dehydro-beta-L-rhamnose + NADPH + H+ (R02777, EC 1.1.1.133). Catalysed by dTDP-4-dehydrorhamnose reductase: rfbD (HMPREF9137_1344).

[Cysteine biosynthesis, serine => cysteine (module M00021, complete in this genome)]
1) L-Serine <=> O-Acetyl-L-serine. L-Serine + Acetyl-CoA <=> O-Acetyl-L-serine + CoA (R00586, EC 2.3.1.30). Catalysed by serine O-acetyltransferase: HMPREF9137_1236.
2) O-Acetyl-L-serine + Hydrogen sulfide <=> L-Cysteine. O-Acetyl-L-serine + Hydrogen sulfide <=> L-Cysteine + Acetate (R00897, EC 2.5.1.47). Catalysed by cysteine synthase: cysK (HMPREF9137_0236).

[Riboflavin biosynthesis, plants and bacteria, GTP => riboflavin/FMN/FAD (module M00125, partly present)]
1) GTP <=> 2,5-Diamino-6-(5-phospho-D-ribosylamino)pyrimidin-4(3H)-one. GTP + 4 H2O <=> Formate + 2,5-Diamino-6-(5-phospho-D-ribosylamino)pyrimidin-4(3H)-one + 2 Orthophosphate (R00425, EC 3.5.4.25). Catalysed by 3,4-dihydroxy 2-butanone 4-phosphate synthase / GTP cyclohydrolase II: ribB (HMPREF9137_1881).
2) 2,5-Diamino-6-(5-phospho-D-ribosylamino)pyrimidin-4(3H)-one <=> 5-Amino-6-(5'-phosphoribosylamino)uracil. 2,5-Diamino-6-(5-phospho-D-ribosylamino)pyrimidin-4(3H)-one + H2O <=> 5-Amino-6-(5'-phosphoribosylamino)uracil + Ammonia (R03459, EC 3.5.4.26). Catalysed by diaminohydroxyphosphoribosylaminopyrimidine deaminase / 5-amino-6-(5-phosphoribosylamino)uracil reductase: ribD (HMPREF9137_0333).
3) 5-Amino-6-(5'-phosphoribosylamino)uracil <=> 5-Amino-6-(5'-phospho-D-ribitylamino)uracil. 5-Amino-6-(5'-phospho-D-ribitylamino)uracil + NADP+ <=> 5-Amino-6-(5'-phosphoribosylamino)uracil + NADPH + H+ (R03458, EC 1.1.1.193). Catalysed by diaminohydroxyphosphoribosylaminopyrimidine deaminase / 5-amino-6-(5-phosphoribosylamino)uracil reductase: ribD.
4) 5-Amino-6-(5'-phospho-D-ribitylamino)uracil <=> 5-Amino-6-(1-D-ribitylamino)uracil. Reaction R07280. No gene is listed for this step.
5) New starting compound: D-Ribulose 5-phosphate <=> L-3,4-Dihydroxybutan-2-one 4-phosphate. D-Ribulose 5-phosphate <=> L-3,4-Dihydroxybutan-2-one 4-phosphate + Formate (R07281, EC 4.1.99.12). Catalysed by 3,4-dihydroxy 2-butanone 4-phosphate synthase / GTP cyclohydrolase II: ribB.
6) 5-Amino-6-(1-D-ribitylamino)uracil + L-3,4-Dihydroxybutan-2-one 4-phosphate <=> 6,7-Dimethyl-8-(D-ribityl)lumazine. 5-Amino-6-(1-D-ribitylamino)uracil + L-3,4-Dihydroxybutan-2-one 4-phosphate <=> 6,7-Dimethyl-8-(D-ribityl)lumazine + 2 H2O + Orthophosphate (R04457, EC 2.5.1.78). Catalysed by 6,7-dimethyl-8-ribityllumazine synthase: ribH (HMPREF9137_0133).
7) 6,7-Dimethyl-8-(D-ribityl)lumazine <=> Riboflavin. 2 6,7-Dimethyl-8-(D-ribityl)lumazine <=> Riboflavin + 5-Amino-6-(1-D-ribitylamino)uracil (R00066, EC 2.5.1.9). Catalysed by riboflavin synthase: ribE (HMPREF9137_2187).
8) Riboflavin <=> FMN. ATP + Riboflavin <=> ADP + FMN (R00549, EC 2.7.1.26). Catalysed by riboflavin kinase / FMN adenylyltransferase: ribF (HMPREF9137_2050).
9) FMN <=> FAD. ATP + FMN <=> Diphosphate + FAD (R00161, EC 2.7.7.2). Catalysed by riboflavin kinase / FMN adenylyltransferase: ribF.

[C5 isoprenoid biosynthesis, non-mevalonate pathway (module M00096, partly present)]
1) D-Glyceraldehyde 3-phosphate + Pyruvate <=> 1-Deoxy-D-xylulose 5-phosphate. Pyruvate + D-Glyceraldehyde 3-phosphate <=> 1-Deoxy-D-xylulose 5-phosphate + CO2 (R05636, EC 2.2.1.7). Catalysed by 1-deoxy-D-xylulose-5-phosphate synthase: dxs (HMPREF9137_0229), HMPREF9137_1739.
2) 1-Deoxy-D-xylulose 5-phosphate <=> 2-C-Methyl-D-erythritol 4-phosphate. 2-C-Methyl-D-erythritol 4-phosphate + NADP+ <=> 1-Deoxy-D-xylulose 5-phosphate + NADPH + H+ (R05688, EC 1.1.1.267). Catalysed by 1-deoxy-D-xylulose-5-phosphate reductoisomerase: dxr (HMPREF9137_0835).
3) 2-C-Methyl-D-erythritol 4-phosphate <=> 4-(Cytidine 5'-diphospho)-2-C-methyl-D-erythritol. 2-C-Methyl-D-erythritol 4-phosphate + CTP <=> 4-(Cytidine 5'-diphospho)-2-C-methyl-D-erythritol + Diphosphate (R05633, EC 2.7.7.60). Catalysed by 2-C-methyl-D-erythritol 4-phosphate cytidylyltransferase: ispD (HMPREF9137_0710).
4) 4-(Cytidine 5'-diphospho)-2-C-methyl-D-erythritol <=> 2-Phospho-4-(cytidine 5'-diphospho)-2-C-methyl-D-erythritol. 4-(Cytidine 5'-diphospho)-2-C-methyl-D-erythritol + ATP <=> 2-Phospho-4-(cytidine 5'-diphospho)-2-C-methyl-D-erythritol + ADP (R05634, EC 2.7.1.148). Catalysed by 4-diphosphocytidyl-2-C-methyl-D-erythritol kinase: ispE (HMPREF9137_2478).
5) 2-Phospho-4-(cytidine 5'-diphospho)-2-C-methyl-D-erythritol <=> 2-C-Methyl-D-erythritol 2,4-cyclodiphosphate. 2-Phospho-4-(cytidine 5'-diphospho)-2-C-methyl-D-erythritol <=> 2-C-Methyl-D-erythritol 2,4-cyclodiphosphate + CMP (R05637, EC 4.6.1.12). Catalysed by 2-C-methyl-D-erythritol 2,4-cyclodiphosphate synthase: ispF (HMPREF9137_0681).
6) 2-C-Methyl-D-erythritol 2,4-cyclodiphosphate <=> 1-Hydroxy-2-methyl-2-butenyl 4-diphosphate. 2-C-Methyl-D-erythritol 2,4-cyclodiphosphate + 2 Reduced ferredoxin <=> 1-Hydroxy-2-methyl-2-butenyl 4-diphosphate + H2O + 2 Oxidized ferredoxin (R08689, EC 1.17.7.1). Catalysed by (E)-4-hydroxy-3-methylbut-2-enyl-diphosphate synthase: ispG (HMPREF9137_0511). Alternatively: 1-Hydroxy-2-methyl-2-butenyl 4-diphosphate + H2O + Oxidized flavodoxin <=> 2-C-Methyl-D-erythritol 2,4-cyclodiphosphate + Reduced flavodoxin (R10859, EC 1.17.7.3). Catalysed by (E)-4-hydroxy-3-methylbut-2-enyl-diphosphate synthase: ispG.
7) 1-Hydroxy-2-methyl-2-butenyl 4-diphosphate <=> Isopentenyl diphosphate. 1-Hydroxy-2-methyl-2-butenyl 4-diphosphate + 2 Reduced ferredoxin + 2 H+ <=> Isopentenyl diphosphate + 2 Oxidized ferredoxin + H2O (R05884, EC 1.17.7.4). Catalysed by 4-hydroxy-3-methylbut-2-en-1-yl diphosphate reductase: ispH (HMPREF9137_1338).
8) Isopentenyl diphosphate <=> Dimethylallyl diphosphate. Reaction R01123. No gene is listed for this step.

[Lysine biosynthesis, DAP aminotransferase pathway, aspartate => lysine (module M00527, partly present)]
1) L-Aspartate <=> 4-Phospho-L-aspartate. ATP + L-Aspartate <=> ADP + 4-Phospho-L-aspartate (R00480, EC 2.7.2.4). Catalysed by aspartate kinase: HMPREF9137_1034; bifunctional aspartokinase / homoserine dehydrogenase 1: HMPREF9137_2449.
2) 4-Phospho-L-aspartate <=> L-Aspartate 4-semialdehyde. L-Aspartate 4-semialdehyde + Orthophosphate + NADP+ <=> 4-Phospho-L-aspartate + NADPH + H+ (R02291, EC 1.2.1.11). Catalysed by aspartate-semialdehyde dehydrogenase: asd (HMPREF9137_0256).
3) L-Aspartate 4-semialdehyde <=> (2S,4S)-4-Hydroxy-2,3,4,5-tetrahydrodipicolinate. L-Aspartate 4-semialdehyde + Pyruvate <=> (2S,4S)-4-Hydroxy-2,3,4,5-tetrahydrodipicolinate + H2O (R10147, EC 4.3.3.7). Catalysed by 4-hydroxy-tetrahydrodipicolinate synthase: dapA (HMPREF9137_2332).
4) (2S,4S)-4-Hydroxy-2,3,4,5-tetrahydrodipicolinate <=> 2,3,4,5-Tetrahydrodipicolinate. 2,3,4,5-Tetrahydrodipicolinate + NAD+ + H2O <=> (2S,4S)-4-Hydroxy-2,3,4,5-tetrahydrodipicolinate + NADH + H+ (R04198, EC 1.17.1.8). Catalysed by 4-hydroxy-tetrahydrodipicolinate reductase: dapB (HMPREF9137_0605). Alternatively: 2,3,4,5-Tetrahydrodipicolinate + NADP+ + H2O <=> (2S,4S)-4-Hydroxy-2,3,4,5-tetrahydrodipicolinate + NADPH + H+ (R04199, EC 1.17.1.8). Catalysed by 4-hydroxy-tetrahydrodipicolinate reductase: dapB.
5) 2,3,4,5-Tetrahydrodipicolinate <=> LL-2,6-Diaminoheptanedioate. LL-2,6-Diaminoheptanedioate + 2-Oxoglutarate <=> 2,3,4,5-Tetrahydrodipicolinate + L-Glutamate + H2O (R07613, EC 2.6.1.83). Catalysed by LL-diaminopimelate aminotransferase: HMPREF9137_1470.
6) LL-2,6-Diaminoheptanedioate <=> meso-2,6-Diaminoheptanedioate. Reaction R02735. No gene is listed for this step.
7) meso-2,6-Diaminoheptanedioate <=> L-Lysine. meso-2,6-Diaminoheptanedioate <=> L-Lysine + CO2 (R00451, EC 4.1.1.20). Catalysed by diaminopimelate decarboxylase: lysA (HMPREF9137_1033).

[Menaquinone biosynthesis, chorismate (+ polyprenyl-PP) => menaquinol (module M00116, partly present)]
1) Chorismate <=> Isochorismate (R01717, EC 5.4.4.2). Catalysed by isochorismate synthase: HMPREF9137_1702.
2) Isochorismate <=> 2-Succinyl-5-enolpyruvyl-6-hydroxy-3-cyclohexene-1-carboxylate. Isochorismate + 2-Oxoglutarate <=> 2-Succinyl-5-enolpyruvyl-6-hydroxy-3-cyclohexene-1-carboxylate + CO2 (R08165, EC 2.2.1.9). Catalysed by 2-succinyl-5-enolpyruvyl-6-hydroxy-3-cyclohexene-1-carboxylate synthase: menD (HMPREF9137_1703).
3) 2-Succinyl-5-enolpyruvyl-6-hydroxy-3-cyclohexene-1-carboxylate <=> (1R,6R)-6-Hydroxy-2-succinylcyclohexa-2,4-diene-1-carboxylate. Reaction R08166. No gene is listed for this step.
4) (1R,6R)-6-Hydroxy-2-succinylcyclohexa-2,4-diene-1-carboxylate <=> 2-Succinylbenzoate. Reaction R04031. No gene is listed for this step.
5) 2-Succinylbenzoate <=> 2-Succinylbenzoyl-CoA. ATP + 2-Succinylbenzoate + CoA <=> AMP + Diphosphate + 2-Succinylbenzoyl-CoA (R04030, EC 6.2.1.26). Catalysed by o-succinylbenzoate---CoA ligase: HMPREF9137_1707.
6) 2-Succinylbenzoyl-CoA <=> 1,4-Dihydroxy-2-naphthoyl-CoA. 2-Succinylbenzoyl-CoA <=> 1,4-Dihydroxy-2-naphthoyl-CoA + H2O (R07263, EC 4.1.3.36). Catalysed by naphthoate synthase: menB (HMPREF9137_1704).
7) 1,4-Dihydroxy-2-naphthoyl-CoA <=> 1,4-Dihydroxy-2-naphthoate. Reaction R07262. No gene is listed for this step.
8) 1,4-Dihydroxy-2-naphthoate + all-trans-Polyprenyl diphosphate <=> Demethylmenaquinol. all-trans-Polyprenyl diphosphate + 1,4-Dihydroxy-2-naphthoate <=> Demethylmenaquinol + Diphosphate + CO2 (R10757, EC 2.5.1.74). Catalysed by 1,4-dihydroxy-2-naphthoate polyprenyltransferase: menA (HMPREF9137_0214).
9) Demethylmenaquinol <=> Menaquinol. Demethylmenaquinol + S-Adenosyl-L-methionine <=> Menaquinol + S-Adenosyl-L-homocysteine (R09736, EC 2.1.1.163). Catalysed by demethylmenaquinone methyltransferase / 2-methoxy-6-polyprenyl-1,4-benzoquinol methylase: ubiE (HMPREF9137_0103).

[Shikimate pathway, phosphoenolpyruvate + erythrose-4P => chorismate (module M00022, partly present)]
1) Phosphoenolpyruvate + D-Erythrose 4-phosphate <=> 2-Dehydro-3-deoxy-D-arabino-heptonate 7-phosphate. Reaction R01826. No gene is listed for this step.
2) 2-Dehydro-3-deoxy-D-arabino-heptonate 7-phosphate <=> 3-Dehydroquinate. 2-Dehydro-3-deoxy-D-arabino-heptonate 7-phosphate <=> 3-Dehydroquinate + Orthophosphate (R03083, EC 4.2.3.4). Catalysed by 3-dehydroquinate synthase: aroB (HMPREF9137_2107).
3) 3-Dehydroquinate <=> 3-Dehydroshikimate. 3-Dehydroquinate <=> 3-Dehydroshikimate + H2O (R03084, EC 4.2.1.10). Catalysed by 3-dehydroquinate dehydratase II: aroQ (HMPREF9137_0442).
4) 3-Dehydroshikimate <=> Shikimate. Reaction R02413. No gene is listed for this step.
5) Shikimate <=> Shikimate 3-phosphate. ATP + Shikimate <=> ADP + Shikimate 3-phosphate (R02412, EC 2.7.1.71). Catalysed by shikimate kinase: aroK (HMPREF9137_0611).
6) Shikimate 3-phosphate <=> 5-O-(1-Carboxyvinyl)-3-phosphoshikimate. Phosphoenolpyruvate + Shikimate 3-phosphate <=> Orthophosphate + 5-O-(1-Carboxyvinyl)-3-phosphoshikimate (R03460, EC 2.5.1.19). Catalysed by 3-phosphoshikimate 1-carboxyvinyltransferase: HMPREF9137_0069.
7) 5-O-(1-Carboxyvinyl)-3-phosphoshikimate <=> Chorismate. 5-O-(1-Carboxyvinyl)-3-phosphoshikimate <=> Chorismate + Orthophosphate (R01714, EC 4.2.3.5). Catalysed by chorismate synthase: aroC (HMPREF9137_1459).

[Pantothenate biosynthesis, valine/L-aspartate => pantothenate (module M00119, partly present)]
1) L-Valine <=> 3-Methyl-2-oxobutanoic acid. L-Valine + 2-Oxoglutarate <=> 3-Methyl-2-oxobutanoic acid + L-Glutamate (R01214, EC 2.6.1.42). Catalysed by branched-chain amino acid aminotransferase: ilvE (HMPREF9137_1664).
2) 3-Methyl-2-oxobutanoic acid <=> 2-Dehydropantoate. 5,10-Methylenetetrahydrofolate + 3-Methyl-2-oxobutanoic acid + H2O <=> Tetrahydrofolate + 2-Dehydropantoate (R01226, EC 2.1.2.11). Catalysed by 3-methyl-2-oxobutanoate hydroxymethyltransferase: panB (HMPREF9137_2376).
3) 2-Dehydropantoate <=> (R)-Pantoate. Reaction R02472. No gene is listed for this step.
4) New starting compound: L-Aspartate <=> beta-Alanine. L-Aspartate <=> beta-Alanine + CO2 (R00489, EC 4.1.1.11). Catalysed by aspartate 1-decarboxylase: panD (HMPREF9137_2404).
5) (R)-Pantoate + beta-Alanine <=> Pantothenate. ATP + (R)-Pantoate + beta-Alanine <=> AMP + Diphosphate + Pantothenate (R02473, EC 6.3.2.1). Catalysed by pantoate--beta-alanine ligase: panC (HMPREF9137_2405).

[Threonine biosynthesis, aspartate => homoserine => threonine (module M00018, partly present)]
1) L-Aspartate <=> 4-Phospho-L-aspartate. Reaction R00480 (HMPREF9137_1034, HMPREF9137_2449), as in step 1 of module M00527.
2) 4-Phospho-L-aspartate <=> L-Aspartate 4-semialdehyde. Reaction R02291 (asd), as in step 2 of module M00527.
3) L-Aspartate 4-semialdehyde <=> L-Homoserine. L-Homoserine + NAD+ <=> L-Aspartate 4-semialdehyde + NADH + H+ (R01773, EC 1.1.1.3). Catalysed by bifunctional aspartokinase / homoserine dehydrogenase 1: HMPREF9137_2449. Alternatively: L-Homoserine + NADP+ <=> L-Aspartate 4-semialdehyde + NADPH + H+ (R01775, EC 1.1.1.3). Catalysed by bifunctional aspartokinase / homoserine dehydrogenase 1: HMPREF9137_2449.
4) L-Homoserine <=> O-Phospho-L-homoserine. Reaction R01771. No gene is listed for this step.
5) O-Phospho-L-homoserine <=> L-Threonine. Reaction R01466. No gene is listed for this step.

[Phenylalanine biosynthesis, chorismate => phenylpyruvate => phenylalanine (module M00024, partly present)]
1) Chorismate <=> Prephenate (R01715, EC 5.4.99.5). Catalysed by chorismate mutase: HMPREF9137_1471.
2) Prephenate <=> Phenylpyruvate. Prephenate <=> Phenylpyruvate + H2O + CO2 (R01373, EC 4.2.1.51). Catalysed by prephenate dehydratase: HMPREF9137_1469.
3) Phenylpyruvate <=> L-Phenylalanine. L-Phenylalanine + 2-Oxoglutarate <=> Phenylpyruvate + L-Glutamate (R00694, EC 2.6.1.1, 2.6.1.9). Catalysed by aspartate aminotransferase: HMPREF9137_1979, HMPREF9137_2312; histidinol-phosphate aminotransferase: HMPREF9137_2315.

[C10-C20 isoprenoid biosynthesis, bacteria (module M00364, partly present)]
1) Dimethylallyl diphosphate + Isopentenyl diphosphate <=> Geranyl diphosphate. Dimethylallyl diphosphate + Isopentenyl diphosphate <=> Diphosphate + Geranyl diphosphate (R01658, EC 2.5.1.1). Catalysed by geranylgeranyl diphosphate synthase, type II: HMPREF9137_2101.
2) Geranyl diphosphate + Isopentenyl diphosphate <=> trans,trans-Farnesyl diphosphate. Geranyl diphosphate + Isopentenyl diphosphate <=> Diphosphate + trans,trans-Farnesyl diphosphate (R02003, EC 2.5.1.10). Catalysed by geranylgeranyl diphosphate synthase, type II: HMPREF9137_2101.
3) trans,trans-Farnesyl diphosphate + Isopentenyl diphosphate <=> Geranylgeranyl diphosphate. trans,trans-Farnesyl diphosphate + Isopentenyl diphosphate <=> Diphosphate + Geranylgeranyl diphosphate (R02061, EC 2.5.1.29). Catalysed by geranylgeranyl diphosphate synthase, type II: HMPREF9137_2101.

[Further reactions]
  (S)-3-Methyl-2-oxopentanoic acid <=> L-Isoleucine. L-Isoleucine + 2-Oxoglutarate <=> (S)-3-Methyl-2-oxopentanoic acid + L-Glutamate (R02199, EC 2.6.1.42). Catalysed by branched-chain amino acid aminotransferase: ilvE.
  3-(Imidazol-4-yl)-2-oxopropyl phosphate <=> L-Histidinol phosphate. L-Histidinol phosphate + 2-Oxoglutarate <=> 3-(Imidazol-4-yl)-2-oxopropyl phosphate + L-Glutamate (R03243, EC 2.6.1.9). Catalysed by histidinol-phosphate aminotransferase: HMPREF9137_2315.
  L-Glutamate <=> L-Glutamyl-tRNA(Glu). tRNA(Glu) + L-Glutamate + ATP <=> L-Glutamyl-tRNA(Glu) + Diphosphate + AMP (R05578, EC 6.1.1.17). Catalysed by glutamyl-tRNA synthetase: gltX (HMPREF9137_0871).
  Hydroxymethylbilane <=> Uroporphyrinogen III. Hydroxymethylbilane <=> Uroporphyrinogen III + H2O (R03165, EC 4.2.1.75). Catalysed by uroporphyrinogen-III synthase: hemD (HMPREF9137_0433).
  2-Phosphoglycolate <=> Glycolate. 2-Phosphoglycolate + H2O <=> Glycolate + Orthophosphate (R01334, EC 3.1.3.18). Catalysed by phosphoglycolate phosphatase: HMPREF9137_0101, HMPREF9137_1930.
  Glycine <=> L-Serine. 5,10-Methylenetetrahydrofolate + Glycine + H2O <=> Tetrahydrofolate + L-Serine (R00945, EC 2.1.2.1). Catalysed by glycine hydroxymethyltransferase: glyA (HMPREF9137_1533).
  Hydroxypyruvate <=> D-Glycerate. D-Glycerate + NAD+ <=> Hydroxypyruvate + NADH + H+ (R01388, EC 1.1.1.29). Catalysed by glycerate dehydrogenase: pdxB (HMPREF9137_1962).
  Glycine <=> Ammonia. Glycine + Tetrahydrofolate + NAD+ <=> 5,10-Methylenetetrahydrofolate + Ammonia + CO2 + NADH + H+ (R01221, EC 1.4.1.27). Catalysed by glycine cleavage system P protein (glycine dehydrogenase) subunit 1: HMPREF9137_2191; glycine cleavage system P protein (glycine dehydrogenase) subunit 2: HMPREF9137_2190; dihydrolipoyl dehydrogenase: lpdA (HMPREF9137_2189); glycine cleavage system T protein (aminomethyltransferase): gcvT (HMPREF9137_2193); glycine cleavage system H protein: gcvH (HMPREF9137_2192).
  2-Methoxy-6-all-trans-polyprenyl-1,4-benzoquinol <=> 5-Methoxy-2-methyl-3-(all-trans-polyprenyl)benzene-1,4-diol. S-Adenosyl-L-methionine + 2-Methoxy-6-all-trans-polyprenyl-1,4-benzoquinol <=> S-Adenosyl-L-homocysteine + 5-Methoxy-2-methyl-3-(all-trans-polyprenyl)benzene-1,4-diol (R09737, EC 2.1.1.201). Catalysed by demethylmenaquinone methyltransferase / 2-methoxy-6-polyprenyl-1,4-benzoquinol methylase: ubiE.
  D-Fructose 6-phosphate <=> D-Mannose 6-phosphate. D-Mannose 6-phosphate <=> D-Fructose 6-phosphate (R00772, EC 5.3.1.8). Catalysed by mannose-6-phosphate isomerase: HMPREF9137_2232.
  D-Mannose 6-phosphate <=> D-Mannose 1-phosphate (R01818, EC 5.4.2.8). Catalysed by phosphomannomutase: glmM (HMPREF9137_1513).
  D-Mannose 1-phosphate <=> GDP-mannose. GTP + D-Mannose 1-phosphate <=> Diphosphate + GDP-mannose (R00885, EC 2.7.7.13). Catalysed by mannose-1-phosphate guanylyltransferase: HMPREF9137_0385, HMPREF9137_2196.
  Anthraniloyl-CoA <=> 2-Methylquinolin-4-ol. Anthraniloyl-CoA + 2 Malonyl-CoA <=> 2-Methylquinolin-4-ol + 3 CO2 + 3 CoA (R12049, EC 2.3.1.-). Catalysed by acyl carrier protein: acpP (HMPREF9137_0495), HMPREF9137_2060, HMPREF9137_2065.
  Indoleglycerol phosphate <=> Indole. Indoleglycerol phosphate <=> Indole + D-Glyceraldehyde 3-phosphate (R02340, EC 4.2.1.20). Catalysed by tryptophan synthase beta chain: HMPREF9137_0194.
  L-Methionine <=> S-Adenosyl-L-methionine. Orthophosphate + Diphosphate + S-Adenosyl-L-methionine <=> ATP + L-Methionine + H2O (R00177, EC 2.5.1.6). Catalysed by S-adenosylmethionine synthetase: metK (HMPREF9137_0431).
  (S)-Malate <=> Oxaloacetate. (S)-Malate + NAD+ <=> Oxaloacetate + NADH + H+ (R00342, EC 1.1.1.37). Catalysed by malate dehydrogenase: HMPREF9137_0880.
  ADP-glucose <=> Amylose. ADP-glucose + Amylose <=> ADP + Amylose (R02421, EC 2.4.1.21). Catalysed by starch synthase: HMPREF9137_2406.
  Amylose <=> Starch (R02110, EC 2.4.1.18). Catalysed by 1,4-alpha-glucan branching enzyme: HMPREF9137_1315.
  Ammonia <=> L-Glutamine. ATP + L-Glutamate + Ammonia <=> ADP + Orthophosphate + L-Glutamine (R00253, EC 6.3.1.2). Catalysed by glutamine synthetase: glnA (HMPREF9137_0797), HMPREF9137_1467.
  L-Glutamine <=> Carbamoyl phosphate. 2 ATP + L-Glutamine + HCO3- + H2O <=> 2 ADP + Orthophosphate + L-Glutamate + Carbamoyl phosphate (R00575, EC 6.3.5.5). Catalysed by carbamoyl-phosphate synthase large subunit: carB (HMPREF9137_1362); carbamoyl-phosphate synthase small subunit: carA (HMPREF9137_1361).
  Chorismate <=> Anthranilate. Chorismate + Ammonia <=> Anthranilate + Pyruvate + H2O (R00985, EC 4.1.3.27). Catalysed by anthranilate synthase component II: HMPREF9137_1188.
  Chorismate <=> Anthranilate. Chorismate + L-Glutamine <=> Anthranilate + Pyruvate + L-Glutamate (R00986, EC 4.1.3.27). Catalysed by anthranilate synthase component II: HMPREF9137_1188.
  N-(5-Phospho-D-ribosyl)anthranilate <=> 1-(2-Carboxyphenylamino)-1-deoxy-D-ribulose 5-phosphate (R03509, EC 5.3.1.24). Catalysed by phosphoribosylanthranilate isomerase: HMPREF9137_1187.
  Indoleglycerol phosphate <=> L-Tryptophan. L-Serine + Indoleglycerol phosphate <=> L-Tryptophan + D-Glyceraldehyde 3-phosphate + H2O (R02722, EC 4.2.1.20). Catalysed by tryptophan synthase beta chain: HMPREF9137_0194.
  L-Arogenate <=> L-Phenylalanine. L-Arogenate <=> L-Phenylalanine + H2O + CO2 (R00691, EC 4.2.1.51). Catalysed by prephenate dehydratase: HMPREF9137_1469.
  trans,trans-Farnesyl diphosphate <=> di-trans,poly-cis-Undecaprenyl diphosphate. trans,trans-Farnesyl diphosphate + 8 Isopentenyl diphosphate <=> di-trans,poly-cis-Undecaprenyl diphosphate + 8 Diphosphate (R06447, EC 2.5.1.31). Catalysed by undecaprenyl diphosphate synthase: uppS (HMPREF9137_0559).
  trans,trans-Farnesyl diphosphate <=> all-trans-Octaprenyl diphosphate. trans,trans-Farnesyl diphosphate + 5 Isopentenyl diphosphate <=> all-trans-Octaprenyl diphosphate + 5 Diphosphate (R09248, EC 2.5.1.90). Catalysed by octaprenyl-diphosphate synthase: HMPREF9137_0579.
  Acyl-carrier protein + Malonyl-CoA <=> Malonyl-[acyl-carrier protein]. Malonyl-CoA + Acyl-carrier protein <=> CoA + Malonyl-[acyl-carrier protein] (R01626, EC 2.3.1.39). Catalysed by [acyl-carrier-protein] S-malonyltransferase: fabD (HMPREF9137_1911).
  Acetate <=> Acetyl-CoA. ATP + Acetate + CoA <=> AMP + Diphosphate + Acetyl-CoA (R00235, EC 6.2.1.1). Catalysed by acetyl-CoA synthetase: HMPREF9137_0471.
  cis-beta-D-Glucosyl-2-hydroxycinnamate <=> cis-2-Hydroxycinnamate. cis-beta-D-Glucosyl-2-hydroxycinnamate + H2O <=> cis-2-Hydroxycinnamate + D-Glucose (R04998, EC 3.2.1.21). Catalysed by beta-glucosidase: HMPREF9137_1998.
